Path2Models BMID000000141298: C5-Branched dibasic acid metabolism
Organism: Prochlorococcus marinus (strain MIT 9215)
4 reactions and 5 genes.
The model assigns no subsystems; reactions are grouped by the KEGG pathway of their KEGG reaction, so a group may be only a fragment of its pathway. Arrows are two-way because the pipeline did not curate directions.

1. R03898, EC 4.2.1.35
   H2O + citraconate(2-) ⇌ D-erythro-3-methylmalate(2-)  (intracellular)
   Genes: P9215_02791 or P9215_02801
   KEGG R03898

2. (2R,3S)-3-methylmalate:NAD+ oxidoreductase, EC 1.1.1.85, 1.1.1.n5
   NADH(2-) + CO(2) + 2-oxobutanoate ⇌ D-erythro-3-methylmalate(2-) + NAD(+)  (intracellular)
   Genes: P9215_08811
   KEGG R00994

3. (R)-2-Methylmalate hydro-lyase, EC 4.2.1.35
   H2O + citraconate(2-) ⇌ D-citramalate(2-)  (intracellular)
   Genes: P9215_02791 or P9215_02801
   KEGG R03896

4. pyruvate:pyruvate acetaldehydetransferase (decarboxylating), EC 2.2.1.6, 4.1.3.18
   H(+) + 2 pyruvate ⇌ CO(2) + 2-acetyllactate  (intracellular)
   Genes: P9215_06071 or P9215_13601
   KEGG R00006, R00226